Lactobacillus plantarum 2025 (Tjmoutinho/Lactobacillus): Transport
Organism: Lactiplantibacillus plantarum 2025
105 reactions and 140 genes.
The model file names no subsystems; reactions are grouped by the subsystem or pathway that their identifiers have in BiGG, VMH, KEGG or MetaCyc, so a group may be only a fragment of its pathway.

1. hydrogenase (ubiquinone-8: 2 protons) (rxn10118_c), EC 1.18.99.1
   2 H+ [cytosol] + H2 [cytosol] + Ubiquinone-8 [cytosol] -> 2 H+ [extracellular] + Ubiquinol-8 [cytosol]
   Genes: 1385856_._3_._peg_._2946 or 1385856_._3_._peg_._2947

2. L-methionine R-oxide transport via ABC system (rxn05614_c)
   H2O [cytosol] + ATP [cytosol] + L-methionine R-oxide [extracellular] -> ADP [cytosol] + Phosphate [cytosol] + H+ [cytosol] + L-methionine R-oxide [cytosol]
   Genes: (1385856_._3_._peg_._1135 or 1385856_._3_._peg_._3031) and (1385856_._3_._peg_._1136 or 1385856_._3_._peg_._1137 or 1385856_._3_._peg_._3029 or 1385856_._3_._peg_._3030)

3. Lead (Pb+2) ABC transporter (rxn10344_c)
   H2O [cytosol] + ATP [cytosol] + Pb [cytosol] -> ADP [cytosol] + Phosphate [cytosol] + H+ [cytosol] + Pb [extracellular]
   Genes: 1385856_._3_._peg_._1299 or 1385856_._3_._peg_._1300 or 1385856_._3_._peg_._2764 or 1385856_._3_._peg_._2822 or 1385856_._3_._peg_._2823 or 1385856_._3_._peg_._2824 or 1385856_._3_._peg_._2825

4. glycine transport in/out via proton symport (rxn05582_c), EC 2.A.3.1.-
   Glycine [extracellular] + H+ [extracellular] <-> Glycine [cytosol] + H+ [cytosol]
   Genes: 1385856_._3_._peg_._1278 or 1385856_._3_._peg_._147 or 1385856_._3_._peg_._2015

5. oligopeptide-transporting ATPase (rxn05542_c), EC 3.6.3.23, 3.A.1.5.-
   H2O [cytosol] + ATP [cytosol] + L-alanylglycine [extracellular] -> ADP [cytosol] + Phosphate [cytosol] + H+ [cytosol] + L-alanylglycine [cytosol]
   Genes: (1385856_._3_._peg_._3597 or 1385856_._3_._peg_._678) or (1385856_._3_._peg_._3600 or 1385856_._3_._peg_._674 or 1385856_._3_._peg_._675) or (1385856_._3_._peg_._3599 or 1385856_._3_._peg_._676 or 1385856_._3_._peg_._677) or (1385856_._3_._peg_._1715 or 1385856_._3_._peg_._1716 or 1385856_._3_._peg_._2886 or 1385856_._3_._peg_._3041 or 1385856_._3_._peg_._3735 or 1385856_._3_._peg_._3805 or 1385856_._3_._peg_._481 or 1385856_._3_._peg_._482 or 1385856_._3_._peg_._57 or 1385856_._3_._peg_._58 or 1385856_._3_._peg_._670 or 1385856_._3_._peg_._671)

6. Dipeptide transport via ABC system (ala-thr) (rxn05545_c), EC 3.A.1.5.-
   H2O [cytosol] + ATP [cytosol] + ala-L-Thr-L [extracellular] -> ADP [cytosol] + Phosphate [cytosol] + H+ [cytosol] + ala-L-Thr-L [cytosol]
   Genes: (1385856_._3_._peg_._3597 or 1385856_._3_._peg_._678) or (1385856_._3_._peg_._3600 or 1385856_._3_._peg_._674 or 1385856_._3_._peg_._675) or (1385856_._3_._peg_._3599 or 1385856_._3_._peg_._676 or 1385856_._3_._peg_._677) or (1385856_._3_._peg_._1715 or 1385856_._3_._peg_._1716 or 1385856_._3_._peg_._2886 or 1385856_._3_._peg_._3041 or 1385856_._3_._peg_._3735 or 1385856_._3_._peg_._3805 or 1385856_._3_._peg_._481 or 1385856_._3_._peg_._482 or 1385856_._3_._peg_._57 or 1385856_._3_._peg_._58 or 1385856_._3_._peg_._670 or 1385856_._3_._peg_._671)

7. Dipeptide transport via ABC system (ala-glu) (rxn05541_c), EC 3.A.1.5.-
   H2O [cytosol] + ATP [cytosol] + ala-L-glu-L [extracellular] -> ADP [cytosol] + Phosphate [cytosol] + H+ [cytosol] + ala-L-glu-L [cytosol]
   Genes: (1385856_._3_._peg_._3597 or 1385856_._3_._peg_._678) or (1385856_._3_._peg_._3600 or 1385856_._3_._peg_._674 or 1385856_._3_._peg_._675) or (1385856_._3_._peg_._3599 or 1385856_._3_._peg_._676 or 1385856_._3_._peg_._677) or (1385856_._3_._peg_._1715 or 1385856_._3_._peg_._1716 or 1385856_._3_._peg_._2886 or 1385856_._3_._peg_._3041 or 1385856_._3_._peg_._3735 or 1385856_._3_._peg_._3805 or 1385856_._3_._peg_._481 or 1385856_._3_._peg_._482 or 1385856_._3_._peg_._57 or 1385856_._3_._peg_._58 or 1385856_._3_._peg_._670 or 1385856_._3_._peg_._671)

8. salicin transport via PEP:Pyr PTS (rxn05647_c)
   Phosphoenolpyruvate [cytosol] + Salicin [extracellular] <-> Pyruvate [cytosol] + Salicin-6P [cytosol]
   Genes: (1385856_._3_._peg_._105 or 1385856_._3_._peg_._1261) and 1385856_._3_._peg_._1261 and 1385856_._3_._peg_._1261 and 1385856_._3_._peg_._839

9. D-glucosamine transport via PEP:Pyr PTS (rxn05569_c)
   Phosphoenolpyruvate [cytosol] + GLUM [extracellular] <-> Pyruvate [cytosol] + D-Glucosamine phosphate [cytosol]
   Genes: 1385856_._3_._peg_._839

10. D-fructose transport via PEP:Pyr PTS (rxn05560_c)
   Phosphoenolpyruvate [cytosol] + D-Fructose [extracellular] <-> Pyruvate [cytosol] + D-fructose-1-phosphate [cytosol]
   Genes: (1385856_._3_._peg_._842 or 1385856_._3_._peg_._843 or 1385856_._3_._peg_._844) and (1385856_._3_._peg_._842 or 1385856_._3_._peg_._843 or 1385856_._3_._peg_._844) and (1385856_._3_._peg_._842 or 1385856_._3_._peg_._843 or 1385856_._3_._peg_._844) and 1385856_._3_._peg_._839

11. mannitol transport via PEP:Pyr PTS (rxn05617_c)
   Phosphoenolpyruvate [cytosol] + D-Mannitol [extracellular] <-> Pyruvate [cytosol] + D-mannitol-1-phosphate [cytosol]
   Genes: 1385856_._3_._peg_._648 and 1385856_._3_._peg_._648 and 1385856_._3_._peg_._650 and 1385856_._3_._peg_._839

12. maltose transport via PEP:Pyr PTS (rxn05607_c)
   Phosphoenolpyruvate [cytosol] + Maltose [extracellular] <-> Pyruvate [cytosol] + maltose-6-phosphate [cytosol]
   Genes: 1385856_._3_._peg_._1958 and 1385856_._3_._peg_._1958 and 1385856_._3_._peg_._839

13. sucrose transport via PEP:Pyr PTS (rxn05655_c)
   Phosphoenolpyruvate [cytosol] + Sucrose [extracellular] <-> Pyruvate [cytosol] + 6-Phosphosucrose [cytosol]
   Genes: (1385856_._3_._peg_._1389 or 1385856_._3_._peg_._1390 or 1385856_._3_._peg_._44) and (1385856_._3_._peg_._1389 or 1385856_._3_._peg_._1390 or 1385856_._3_._peg_._44) and 1385856_._3_._peg_._839

14. Galactitol transport via PEP:Pyr PTS (rxn05567_c)
   Phosphoenolpyruvate [cytosol] + Dulcose [extracellular] <-> Pyruvate [cytosol] + Galactitol 1-phosphate [cytosol]
   Genes: 1385856_._3_._peg_._839

15. N-Acetyl-D-glucosamine transport via PEP:Pyr PTS (rxn05485_c)
   Phosphoenolpyruvate [cytosol] + N-Acetyl-D-glucosamine [extracellular] <-> Pyruvate [cytosol] + N-Acetyl-D-glucosamine 6-phosphate [cytosol]
   Genes: (1385856_._3_._peg_._1876 or 1385856_._3_._peg_._1959) and (1385856_._3_._peg_._1876 or 1385856_._3_._peg_._1959) and 1385856_._3_._peg_._839

16. arbutin transport via PEP:Pyr PTS (rxn05501_c)
   Phosphoenolpyruvate [cytosol] + Ursin [extracellular] <-> Pyruvate [cytosol] + Arbutin-6P [cytosol]
   Genes: (1385856_._3_._peg_._105 or 1385856_._3_._peg_._1261) and 1385856_._3_._peg_._1261 and 1385856_._3_._peg_._1261 and 1385856_._3_._peg_._839

17. D-sorbitol transport via PEP:Pyr PTS (rxn10184_c)
   Phosphoenolpyruvate [cytosol] + Sorbitol [extracellular] <-> Pyruvate [cytosol] + Sorbitol 6-phosphate [cytosol]
   Genes: 1385856_._3_._peg_._839 and 1385856_._3_._peg_._900 and 1385856_._3_._peg_._903

18. D-mannose transport via PEP:Pyr PTS (rxn05610_c)
   Phosphoenolpyruvate [cytosol] + D-Mannose [extracellular] <-> Pyruvate [cytosol] + D-mannose-6-phosphate [cytosol]
   Genes: (1385856_._3_._peg_._3325 or 1385856_._3_._peg_._3326) or ((1385856_._3_._peg_._3323 or 1385856_._3_._peg_._3331) and (1385856_._3_._peg_._3323 or 1385856_._3_._peg_._3331) and 1385856_._3_._peg_._3324 and 1385856_._3_._peg_._839)

19. D-glucose transport via PEP:Pyr PTS (rxn05226_c)
   D-Glucose [extracellular] + Phosphoenolpyruvate [cytosol] <-> Pyruvate [cytosol] + D-glucose-6-phosphate [cytosol]
   Genes: 1385856_._3_._peg_._839 or (1385856_._3_._peg_._1958 and 1385856_._3_._peg_._1958)

20. trehalose transport via PEP:Pyr PTS (rxn02005_c)
   Phosphoenolpyruvate [cytosol] + TRHL [extracellular] <-> Pyruvate [cytosol] + Trehalose 6-phosphate [cytosol]
   Genes: (1385856_._3_._peg_._266 or 1385856_._3_._peg_._267 or 1385856_._3_._peg_._268 or 1385856_._3_._peg_._3312) and (1385856_._3_._peg_._266 or 1385856_._3_._peg_._267 or 1385856_._3_._peg_._268 or 1385856_._3_._peg_._3312) and 1385856_._3_._peg_._839

21. cellobiose transport via PEP:Pyr PTS (rxn05518_c)
   Phosphoenolpyruvate [cytosol] + CELB [extracellular] <-> Pyruvate [cytosol] + cellobiose 6-phoshate [cytosol]
   Genes: ((1385856_._3_._peg_._104 or 1385856_._3_._peg_._1273) and (1385856_._3_._peg_._107 or 1385856_._3_._peg_._1190 or 1385856_._3_._peg_._1210 or 1385856_._3_._peg_._1211 or 1385856_._3_._peg_._1677 or 1385856_._3_._peg_._181 or 1385856_._3_._peg_._2109 or 1385856_._3_._peg_._658)) or (1385856_._3_._peg_._105 or 1385856_._3_._peg_._1189 or 1385856_._3_._peg_._1274)

22. Cadmium-translocating P-type ATPase (rxn05516_c), EC 3.6.3.3, 3.6.3.46, 3.A.3.-.-
   H2O [cytosol] + ATP [cytosol] + Cd2+ [cytosol] -> ADP [cytosol] + Phosphate [cytosol] + H+ [cytosol] + Cd2+ [extracellular]
   Genes: 1385856_._3_._peg_._1299 or 1385856_._3_._peg_._1300 or 1385856_._3_._peg_._2764 or 1385856_._3_._peg_._2822 or 1385856_._3_._peg_._2823 or 1385856_._3_._peg_._2824 or 1385856_._3_._peg_._2825

23. ATP phosphohydrolase (glycerol-3-phosphate-importing) (rxn05158_c), EC 3.6.3.20, 7.6.2.j
   H2O [cytosol] + ATP [cytosol] + Glycerol-3-phosphate [extracellular] -> ADP [cytosol] + Phosphate [cytosol] + H+ [cytosol] + Glycerol-3-phosphate [cytosol]
   Genes: 1385856_._3_._peg_._873 or (1385856_._3_._peg_._871 or 1385856_._3_._peg_._872)

24. H2Ot5 (rxn05319_c)
   H2O [cytosol] -> H2O [extracellular]

25. Na+/glutamate symport (rxn05298_c)
   L-Glutamate [extracellular] + Na+ [extracellular] <-> L-Glutamate [cytosol] + Na+ [cytosol]
   Genes: 1385856_._3_._peg_._2045

26. oligopeptide-transporting ATPase (rxn05539_c), EC 3.6.3.23, 3.A.1.5.-
   H2O [cytosol] + ATP [cytosol] + Cys-Gly [extracellular] -> ADP [cytosol] + Phosphate [cytosol] + H+ [cytosol] + Cys-Gly [cytosol]
   Genes: (1385856_._3_._peg_._3597 or 1385856_._3_._peg_._678) or (1385856_._3_._peg_._3600 or 1385856_._3_._peg_._674 or 1385856_._3_._peg_._675) or (1385856_._3_._peg_._3599 or 1385856_._3_._peg_._676 or 1385856_._3_._peg_._677) or (1385856_._3_._peg_._1715 or 1385856_._3_._peg_._1716 or 1385856_._3_._peg_._2886 or 1385856_._3_._peg_._3041 or 1385856_._3_._peg_._3735 or 1385856_._3_._peg_._3805 or 1385856_._3_._peg_._481 or 1385856_._3_._peg_._482 or 1385856_._3_._peg_._57 or 1385856_._3_._peg_._58 or 1385856_._3_._peg_._670 or 1385856_._3_._peg_._671)

27. D-gluconate transport via proton symport, reversible (rxn05571_c)
   H+ [extracellular] + GLCN [extracellular] <-> H+ [cytosol] + GLCN [cytosol]
   Genes: 1385856_._3_._peg_._919 or 1385856_._3_._peg_._920

28. Ammonia transport via diffusion (rxn05466_c)
   NH3 [extracellular] <-> NH3 [cytosol]
   Genes: 1385856_._3_._peg_._3413

29. iron (II) transport via ABC system (rxn05555_c)
   H2O [cytosol] + ATP [cytosol] + Fe2+ [extracellular] -> ADP [cytosol] + Phosphate [cytosol] + H+ [cytosol] + Fe2+ [cytosol]
   Genes: 1385856_._3_._peg_._1776 or 1385856_._3_._peg_._1777 or 1385856_._3_._peg_._1778

30. oligopeptide-transporting ATPase (rxn05535_c), EC 3.6.3.23, 3.A.1.5.-
   H2O [cytosol] + ATP [cytosol] + Gly-Met [extracellular] -> ADP [cytosol] + Phosphate [cytosol] + H+ [cytosol] + Gly-Met [cytosol]
   Genes: (1385856_._3_._peg_._3597 or 1385856_._3_._peg_._678) or (1385856_._3_._peg_._3600 or 1385856_._3_._peg_._674 or 1385856_._3_._peg_._675) or (1385856_._3_._peg_._3599 or 1385856_._3_._peg_._676 or 1385856_._3_._peg_._677) or (1385856_._3_._peg_._1715 or 1385856_._3_._peg_._1716 or 1385856_._3_._peg_._2886 or 1385856_._3_._peg_._3041 or 1385856_._3_._peg_._3735 or 1385856_._3_._peg_._3805 or 1385856_._3_._peg_._481 or 1385856_._3_._peg_._482 or 1385856_._3_._peg_._57 or 1385856_._3_._peg_._58 or 1385856_._3_._peg_._670 or 1385856_._3_._peg_._671)

31. phosphate-transporting ATPase (rxn05145_c), EC 3.6.3.27, 3.A.1.7.-, 7.3.2.1
   H2O [cytosol] + ATP [cytosol] + Phosphate [extracellular] <-> ADP [cytosol] + 2 Phosphate [cytosol] + H+ [cytosol]
   Genes: (1385856_._3_._peg_._1224 or 1385856_._3_._peg_._2385) and (1385856_._3_._peg_._2386 or 1385856_._3_._peg_._2387) and (1385856_._3_._peg_._2388 or 1385856_._3_._peg_._2389) and (1385856_._3_._peg_._2390 or 1385856_._3_._peg_._2391)

32. nonpolar-amino-acid-transporting ATPase (rxn05219_c), EC 3.6.3.22
   H2O [cytosol] + ATP [cytosol] + L-Methionine [extracellular] -> ADP [cytosol] + Phosphate [cytosol] + L-Methionine [cytosol] + H+ [cytosol]
   Genes: (1385856_._3_._peg_._1135 or 1385856_._3_._peg_._3031) and (1385856_._3_._peg_._1136 or 1385856_._3_._peg_._1137 or 1385856_._3_._peg_._3029 or 1385856_._3_._peg_._3030)

33. cytochrome oxidase bo3 (ubiquinol-8: 2.5 protons) (rxn10113_c)
   0.5 O2 [cytosol] + 2.5 H+ [cytosol] + Ubiquinol-8 [cytosol] -> H2O [cytosol] + 2.5 H+ [extracellular] + Ubiquinone-8 [cytosol]
   Genes: (1385856_._3_._peg_._2946 or 1385856_._3_._peg_._2947) and 1385856_._3_._peg_._2948

34. Choline ABC transport (rxn05184_c)
   H2O [cytosol] + ATP [cytosol] + Choline sulfate [extracellular] -> ADP [cytosol] + Phosphate [cytosol] + H+ [cytosol] + Choline sulfate [cytosol]
   Genes: 1385856_._3_._peg_._2364 or 1385856_._3_._peg_._2483

35. zinc transport via ABC system (rxn05150_c), EC 3.A.1.15.-, 7.2.2.s
   H2O [cytosol] + ATP [cytosol] + Zn2+ [extracellular] -> ADP [cytosol] + Phosphate [cytosol] + Zn2+ [cytosol] + H+ [cytosol]
   Genes: 1385856_._3_._peg_._3121

36. choline transport via ABC system (rxn05159_c)
   H2O [cytosol] + ATP [cytosol] + Choline [extracellular] -> ADP [cytosol] + Phosphate [cytosol] + H+ [cytosol] + Choline [cytosol]
   Genes: 1385856_._3_._peg_._2364 or 1385856_._3_._peg_._2483

37. oligopeptide-transporting ATPase (rxn05533_c), EC 3.6.3.23, 3.A.1.5.-
   H2O [cytosol] + ATP [cytosol] + ala-L-asp-L [extracellular] -> ADP [cytosol] + Phosphate [cytosol] + H+ [cytosol] + ala-L-asp-L [cytosol]
   Genes: (1385856_._3_._peg_._3597 or 1385856_._3_._peg_._678) or (1385856_._3_._peg_._3600 or 1385856_._3_._peg_._674 or 1385856_._3_._peg_._675) or (1385856_._3_._peg_._3599 or 1385856_._3_._peg_._676 or 1385856_._3_._peg_._677) or (1385856_._3_._peg_._1715 or 1385856_._3_._peg_._1716 or 1385856_._3_._peg_._2886 or 1385856_._3_._peg_._3041 or 1385856_._3_._peg_._3735 or 1385856_._3_._peg_._3805 or 1385856_._3_._peg_._481 or 1385856_._3_._peg_._482 or 1385856_._3_._peg_._57 or 1385856_._3_._peg_._58 or 1385856_._3_._peg_._670 or 1385856_._3_._peg_._671)

38. Gly-Phe ABC transporters (rxn12850_c), EC 3.A.1.5.-
   H2O [cytosol] + ATP [cytosol] + Gly-Phe [extracellular] -> ADP [cytosol] + Phosphate [cytosol] + H+ [cytosol] + Gly-Phe [cytosol]
   Genes: (1385856_._3_._peg_._3597 or 1385856_._3_._peg_._678) or (1385856_._3_._peg_._3600 or 1385856_._3_._peg_._674 or 1385856_._3_._peg_._675) or (1385856_._3_._peg_._3599 or 1385856_._3_._peg_._676 or 1385856_._3_._peg_._677) or (1385856_._3_._peg_._1715 or 1385856_._3_._peg_._1716 or 1385856_._3_._peg_._2886 or 1385856_._3_._peg_._3041 or 1385856_._3_._peg_._3735 or 1385856_._3_._peg_._3805 or 1385856_._3_._peg_._481 or 1385856_._3_._peg_._482 or 1385856_._3_._peg_._57 or 1385856_._3_._peg_._58 or 1385856_._3_._peg_._670 or 1385856_._3_._peg_._671)

39. D-serine transport via proton symport (rxn05649_c), EC 2.A.3.1.-
   H+ [extracellular] + D-Serine [extracellular] <-> H+ [cytosol] + D-Serine [cytosol]
   Genes: 1385856_._3_._peg_._1278 or 1385856_._3_._peg_._147 or 1385856_._3_._peg_._2015

40. SERt2 (rxn05307_c), EC 2.A.42.-.-
   L-Serine [extracellular] + H+ [extracellular] <-> L-Serine [cytosol] + H+ [cytosol]
   Genes: (1385856_._3_._peg_._1278 or 1385856_._3_._peg_._147 or 1385856_._3_._peg_._2015) or 1385856_._3_._peg_._2135

41. D-xylose transport in via proton symport (rxn05671_c)
   H+ [extracellular] + Xylose [extracellular] <-> H+ [cytosol] + Xylose [cytosol]
   Genes: 1385856_._3_._peg_._1072 or 1385856_._3_._peg_._437

42. ferrichrome transport via ABC system (rxn05188_c)
   H2O [cytosol] + ATP [cytosol] + Ferrichrome [extracellular] -> ADP [cytosol] + Phosphate [cytosol] + H+ [cytosol] + Ferrichrome [cytosol]
   Genes: 1385856_._3_._peg_._776

43. D-methionine transport via ABC system (rxn05183_c), EC 7.4.2.j
   H2O [cytosol] + ATP [cytosol] + D-Methionine [extracellular] -> ADP [cytosol] + Phosphate [cytosol] + H+ [cytosol] + D-Methionine [cytosol]
   Genes: (1385856_._3_._peg_._1135 or 1385856_._3_._peg_._3031) and (1385856_._3_._peg_._1136 or 1385856_._3_._peg_._1137 or 1385856_._3_._peg_._3029 or 1385856_._3_._peg_._3030)

44. Butyro-betaine ABC transport (rxn05193_c)
   H2O [cytosol] + ATP [cytosol] + Butyro-betaine [extracellular] -> ADP [cytosol] + Phosphate [cytosol] + H+ [cytosol] + Butyro-betaine [cytosol]
   Genes: 1385856_._3_._peg_._3381 and 1385856_._3_._peg_._3381 and 1385856_._3_._peg_._3382

45. Gly-Cys ABC transporters (rxn12848_c), EC 3.A.1.5.-
   H2O [cytosol] + ATP [cytosol] + Gly-Cys [extracellular] -> ADP [cytosol] + Phosphate [cytosol] + H+ [cytosol] + Gly-Cys [cytosol]
   Genes: (1385856_._3_._peg_._3597 or 1385856_._3_._peg_._678) or (1385856_._3_._peg_._3600 or 1385856_._3_._peg_._674 or 1385856_._3_._peg_._675) or (1385856_._3_._peg_._3599 or 1385856_._3_._peg_._676 or 1385856_._3_._peg_._677) or (1385856_._3_._peg_._1715 or 1385856_._3_._peg_._1716 or 1385856_._3_._peg_._2886 or 1385856_._3_._peg_._3041 or 1385856_._3_._peg_._3735 or 1385856_._3_._peg_._3805 or 1385856_._3_._peg_._481 or 1385856_._3_._peg_._482 or 1385856_._3_._peg_._57 or 1385856_._3_._peg_._58 or 1385856_._3_._peg_._670 or 1385856_._3_._peg_._671)

46. Xanthine ion-coupled transport (rxn05202_c), EC 2.A.40.-.-
   H+ [extracellular] + XAN [extracellular] <-> H+ [cytosol] + XAN [cytosol]
   Genes: 1385856_._3_._peg_._2232 or 1385856_._3_._peg_._2233

47. oligopeptide-transporting ATPase (rxn05547_c), EC 3.6.3.23, 3.A.1.5.-
   H2O [cytosol] + ATP [cytosol] + Gly-Gln [extracellular] -> ADP [cytosol] + Phosphate [cytosol] + H+ [cytosol] + Gly-Gln [cytosol]
   Genes: (1385856_._3_._peg_._3597 or 1385856_._3_._peg_._678) or (1385856_._3_._peg_._3600 or 1385856_._3_._peg_._674 or 1385856_._3_._peg_._675) or (1385856_._3_._peg_._3599 or 1385856_._3_._peg_._676 or 1385856_._3_._peg_._677) or (1385856_._3_._peg_._1715 or 1385856_._3_._peg_._1716 or 1385856_._3_._peg_._2886 or 1385856_._3_._peg_._3041 or 1385856_._3_._peg_._3735 or 1385856_._3_._peg_._3805 or 1385856_._3_._peg_._481 or 1385856_._3_._peg_._482 or 1385856_._3_._peg_._57 or 1385856_._3_._peg_._58 or 1385856_._3_._peg_._670 or 1385856_._3_._peg_._671)

48. allantoin transport in via proton symport (rxn05682_c)
   H+ [extracellular] + Allantoin [extracellular] <-> H+ [cytosol] + Allantoin [cytosol]
   Genes: 1385856_._3_._peg_._1310

49. riboflavin transport in via proton symport (rxn05645_c)
   H+ [extracellular] + Riboflavin [extracellular] <-> H+ [cytosol] + Riboflavin [cytosol]
   Genes: 1385856_._3_._peg_._345

50. D-alanine transport via proton symport (rxn05494_c), EC 2.A.3.1.-
   H+ [extracellular] + D-Alanine [extracellular] <-> H+ [cytosol] + D-Alanine [cytosol]
   Genes: (1385856_._3_._peg_._1278 or 1385856_._3_._peg_._147 or 1385856_._3_._peg_._2015) or (1385856_._3_._peg_._1278 or 1385856_._3_._peg_._147 or 1385856_._3_._peg_._2015)

51. cytosine transport in via proton symport (rxn05527_c)
   H+ [extracellular] + Cytosine [extracellular] <-> H+ [cytosol] + Cytosine [cytosol]
   Genes: 1385856_._3_._peg_._1310

52. Na+/malate symporter (rxn05207_c)
   L-Malate [extracellular] + Na+ [extracellular] <-> L-Malate [cytosol] + Na+ [cytosol]
   Genes: 1385856_._3_._peg_._1735 or 1385856_._3_._peg_._737

53. Maltose permease MAL31 (rxn05605_c), EC 2.A.56.-.-
   H+ [extracellular] + L-Malate [extracellular] <-> H+ [cytosol] + L-Malate [cytosol]
   Genes: 1385856_._3_._peg_._1735 or 1385856_._3_._peg_._737

54. Thiamine transporter (rxn09657_c)
   H+ [extracellular] + Thiamin [extracellular] <-> H+ [cytosol] + Thiamin [cytosol]
   Genes: 1385856_._3_._peg_._1310

55. L-lactate reversible transport via proton symport (rxn05602_c)
   H+ [extracellular] + L-Lactate [extracellular] <-> H+ [cytosol] + L-Lactate [cytosol]
   Genes: 1385856_._3_._peg_._1281 or 1385856_._3_._peg_._1282

56. L-lysine reversible transport via proton symport (rxn09674_c)
   L-Lysine [extracellular] + H+ [extracellular] <-> L-Lysine [cytosol] + H+ [cytosol]
   Genes: 1385856_._3_._peg_._3206 or 1385856_._3_._peg_._3207

57. Glycine betaine transport via ABC system (rxn05181_c), EC 3.A.1.12.-
   H2O [cytosol] + ATP [cytosol] + BET [extracellular] -> ADP [cytosol] + Phosphate [cytosol] + H+ [cytosol] + BET [cytosol]
   Genes: (1385856_._3_._peg_._3381 and 1385856_._3_._peg_._3381 and 1385856_._3_._peg_._3382) or 1385856_._3_._peg_._3382

58. Gly-Try ABC transporters (rxn12851_c), EC 3.A.1.5.-
   H2O [cytosol] + ATP [cytosol] + Gly-Tyr [extracellular] -> ADP [cytosol] + Phosphate [cytosol] + H+ [cytosol] + Gly-Tyr [cytosol]
   Genes: (1385856_._3_._peg_._3597 or 1385856_._3_._peg_._678) or (1385856_._3_._peg_._3600 or 1385856_._3_._peg_._674 or 1385856_._3_._peg_._675) or (1385856_._3_._peg_._3599 or 1385856_._3_._peg_._676 or 1385856_._3_._peg_._677) or (1385856_._3_._peg_._1715 or 1385856_._3_._peg_._1716 or 1385856_._3_._peg_._2886 or 1385856_._3_._peg_._3041 or 1385856_._3_._peg_._3735 or 1385856_._3_._peg_._3805 or 1385856_._3_._peg_._481 or 1385856_._3_._peg_._482 or 1385856_._3_._peg_._57 or 1385856_._3_._peg_._58 or 1385856_._3_._peg_._670 or 1385856_._3_._peg_._671)

59. ATP phosphohydrolase (ferric-ion-transporting) (rxn05195_c), EC 3.6.3.30, 7.2.2.e
   H2O [cytosol] + ATP [cytosol] + fe3 [extracellular] -> ADP [cytosol] + Phosphate [cytosol] + H+ [cytosol] + fe3 [cytosol]

60. Proton sodium antiport (rxn05209_c)
   H+ [cytosol] + Na+ [extracellular] <-> H+ [extracellular] + Na+ [cytosol]
   Genes: (1385856_._3_._peg_._1459 or 1385856_._3_._peg_._179 or 1385856_._3_._peg_._180) or (1385856_._3_._peg_._290 or 1385856_._3_._peg_._3184 or 1385856_._3_._peg_._461) or (1385856_._3_._peg_._290 or 1385856_._3_._peg_._3184 or 1385856_._3_._peg_._461)

61. manganese transport in via proton symport (rxn05618_c), EC 2.A.55.-.-
   Mn2+ [extracellular] + H+ [extracellular] -> Mn2+ [cytosol] + H+ [cytosol]
   Genes: 1385856_._3_._peg_._1168 or 1385856_._3_._peg_._1664 or 1385856_._3_._peg_._1665 or 1385856_._3_._peg_._859

62. cobalt transport in/out via permease (no H+) (rxn10474_c)
   Co2+ [cytosol] <-> Co2+ [extracellular]
   Genes: 1385856_._3_._peg_._1352

63. arsenobetaine transport in via ABC system (rxn05504_c)
   H2O [cytosol] + ATP [cytosol] + ARSENOBETAINE [extracellular] -> ADP [cytosol] + Phosphate [cytosol] + H+ [cytosol] + ARSENOBETAINE [cytosol]
   Genes: 1385856_._3_._peg_._3381 and 1385856_._3_._peg_._3381 and 1385856_._3_._peg_._3382

64. L-methionine S-oxide transport via ABC system (rxn05613_c)
   H2O [cytosol] + ATP [cytosol] + L-Methionine S-oxide [extracellular] -> ADP [cytosol] + Phosphate [cytosol] + H+ [cytosol] + L-Methionine S-oxide [cytosol]
   Genes: (1385856_._3_._peg_._1135 or 1385856_._3_._peg_._3031) and (1385856_._3_._peg_._1136 or 1385856_._3_._peg_._1137 or 1385856_._3_._peg_._3029 or 1385856_._3_._peg_._3030)

65. Transport of a-ketoglutarate, extracellular (rxn05493_c), EC 2.A.1.6.-
   2-Oxoglutarate [extracellular] + H+ [extracellular] <-> 2-Oxoglutarate [cytosol] + H+ [cytosol]
   Genes: 1385856_._3_._peg_._1735 or 1385856_._3_._peg_._737

66. Mercury (Hg+2) ABC transporter (rxn10343_c)
   H2O [cytosol] + ATP [cytosol] + Hg2+ [cytosol] -> ADP [cytosol] + Phosphate [cytosol] + H+ [cytosol] + Hg2+ [extracellular]
   Genes: 1385856_._3_._peg_._1299 or 1385856_._3_._peg_._1300 or 1385856_._3_._peg_._2764 or 1385856_._3_._peg_._2822 or 1385856_._3_._peg_._2823 or 1385856_._3_._peg_._2824 or 1385856_._3_._peg_._2825

67. oligopeptide-transporting ATPase (rxn05544_c), EC 3.6.3.23, 3.A.1.5.-
   H2O [cytosol] + ATP [cytosol] + Ala-Leu [extracellular] -> ADP [cytosol] + Phosphate [cytosol] + H+ [cytosol] + Ala-Leu [cytosol]
   Genes: (1385856_._3_._peg_._3597 or 1385856_._3_._peg_._678) or (1385856_._3_._peg_._3600 or 1385856_._3_._peg_._674 or 1385856_._3_._peg_._675) or (1385856_._3_._peg_._3599 or 1385856_._3_._peg_._676 or 1385856_._3_._peg_._677) or (1385856_._3_._peg_._1715 or 1385856_._3_._peg_._1716 or 1385856_._3_._peg_._2886 or 1385856_._3_._peg_._3041 or 1385856_._3_._peg_._3735 or 1385856_._3_._peg_._3805 or 1385856_._3_._peg_._481 or 1385856_._3_._peg_._482 or 1385856_._3_._peg_._57 or 1385856_._3_._peg_._58 or 1385856_._3_._peg_._670 or 1385856_._3_._peg_._671)

68. oligopeptide-transporting ATPase (rxn05537_c), EC 3.6.3.23
   H2O [cytosol] + ATP [cytosol] + gly-asp-L [extracellular] -> ADP [cytosol] + Phosphate [cytosol] + H+ [cytosol] + gly-asp-L [cytosol]
   Genes: (1385856_._3_._peg_._3597 or 1385856_._3_._peg_._678) or (1385856_._3_._peg_._3600 or 1385856_._3_._peg_._674 or 1385856_._3_._peg_._675) or (1385856_._3_._peg_._3599 or 1385856_._3_._peg_._676 or 1385856_._3_._peg_._677) or (1385856_._3_._peg_._1715 or 1385856_._3_._peg_._1716 or 1385856_._3_._peg_._2886 or 1385856_._3_._peg_._3041 or 1385856_._3_._peg_._3735 or 1385856_._3_._peg_._3805 or 1385856_._3_._peg_._481 or 1385856_._3_._peg_._482 or 1385856_._3_._peg_._57 or 1385856_._3_._peg_._58 or 1385856_._3_._peg_._670 or 1385856_._3_._peg_._671)

69. Citrate transport via succinate antiport (rxn10150_c)
   Succinate [cytosol] + Citrate [extracellular] <-> Succinate [extracellular] + Citrate [cytosol]
   Genes: 1385856_._3_._peg_._2305

70. cytochrome oxidase bd (menaquinol-8: 2 protons) (rxn10806_c)
   0.5 O2 [cytosol] + 2 H+ [cytosol] + Menaquinol 8 [cytosol] -> H2O [cytosol] + 2 H+ [extracellular] + Menaquinone 8 [cytosol]
   Genes: (1385856_._3_._peg_._2946 or 1385856_._3_._peg_._2947) or 1385856_._3_._peg_._2948

71. monosaccharide-transporting ATPase (rxn05160_c), EC 3.6.3.17
   H2O [cytosol] + ATP [cytosol] + D-Ribose [extracellular] -> ADP [cytosol] + Phosphate [cytosol] + H+ [cytosol] + D-Ribose [cytosol]
   Genes: 1385856_._3_._peg_._2860

72. Hypoxanthine ion-coupled transport (rxn05201_c)
   H+ [extracellular] + HYXN [extracellular] <-> H+ [cytosol] + HYXN [cytosol]
   Genes: 1385856_._3_._peg_._1903 or 1385856_._3_._peg_._1904

73. Crotono-betaine ABC transport (rxn05192_c)
   H2O [cytosol] + ATP [cytosol] + crotonobetaine [extracellular] -> ADP [cytosol] + Phosphate [cytosol] + H+ [cytosol] + crotonobetaine [cytosol]
   Genes: 1385856_._3_._peg_._3381 and 1385856_._3_._peg_._3381 and 1385856_._3_._peg_._3382

74. Dipeptide transport via ABC system (gly-pro-L) (rxn05538_c), EC 3.A.1.5.-
   H2O [cytosol] + ATP [cytosol] + gly-pro-L [extracellular] -> ADP [cytosol] + Phosphate [cytosol] + H+ [cytosol] + gly-pro-L [cytosol]
   Genes: (1385856_._3_._peg_._3597 or 1385856_._3_._peg_._678) or (1385856_._3_._peg_._3600 or 1385856_._3_._peg_._674 or 1385856_._3_._peg_._675) or (1385856_._3_._peg_._3599 or 1385856_._3_._peg_._676 or 1385856_._3_._peg_._677) or (1385856_._3_._peg_._1715 or 1385856_._3_._peg_._1716 or 1385856_._3_._peg_._2886 or 1385856_._3_._peg_._3041 or 1385856_._3_._peg_._3735 or 1385856_._3_._peg_._3805 or 1385856_._3_._peg_._481 or 1385856_._3_._peg_._482 or 1385856_._3_._peg_._57 or 1385856_._3_._peg_._58 or 1385856_._3_._peg_._670 or 1385856_._3_._peg_._671)

75. Gly-Leu ABC transporters (rxn12849_c), EC 3.A.1.5.-
   H2O [cytosol] + ATP [cytosol] + Gly-Leu [extracellular] -> ADP [cytosol] + Phosphate [cytosol] + H+ [cytosol] + Gly-Leu [cytosol]
   Genes: (1385856_._3_._peg_._3597 or 1385856_._3_._peg_._678) or (1385856_._3_._peg_._3600 or 1385856_._3_._peg_._674 or 1385856_._3_._peg_._675) or (1385856_._3_._peg_._3599 or 1385856_._3_._peg_._676 or 1385856_._3_._peg_._677) or (1385856_._3_._peg_._1715 or 1385856_._3_._peg_._1716 or 1385856_._3_._peg_._2886 or 1385856_._3_._peg_._3041 or 1385856_._3_._peg_._3735 or 1385856_._3_._peg_._3805 or 1385856_._3_._peg_._481 or 1385856_._3_._peg_._482 or 1385856_._3_._peg_._57 or 1385856_._3_._peg_._58 or 1385856_._3_._peg_._670 or 1385856_._3_._peg_._671)

76. Biotin ABC transporter (rxn05223_c)
   H2O [cytosol] + ATP [cytosol] + BIOT [extracellular] -> ADP [cytosol] + Phosphate [cytosol] + H+ [cytosol] + BIOT [cytosol]
   Genes: 1385856_._3_._peg_._3821 or 1385856_._3_._peg_._443

77. ABC-type manganese permease complex (rxn05149_c), EC 3.6.3.35, 3.A.1.15.-, 7.2.2.c
   H2O [cytosol] + ATP [cytosol] + Mn2+ [extracellular] -> ADP [cytosol] + Phosphate [cytosol] + Mn2+ [cytosol] + H+ [cytosol]
   Genes: (1385856_._3_._peg_._2314 or 1385856_._3_._peg_._2315) and 1385856_._3_._peg_._2316 and 1385856_._3_._peg_._2318

78. O2 transport via diffusion (rxn05468_c)
   O2 [extracellular] <-> O2 [cytosol]

79. Dipeptide transport via ABC system (gly-glu) (rxn05534_c)
   H2O [cytosol] + ATP [cytosol] + gly-glu-L [extracellular] -> ADP [cytosol] + Phosphate [cytosol] + H+ [cytosol] + gly-glu-L [cytosol]
   Genes: (1385856_._3_._peg_._3597 or 1385856_._3_._peg_._678) or (1385856_._3_._peg_._3600 or 1385856_._3_._peg_._674 or 1385856_._3_._peg_._675) or (1385856_._3_._peg_._3599 or 1385856_._3_._peg_._676 or 1385856_._3_._peg_._677) or (1385856_._3_._peg_._1715 or 1385856_._3_._peg_._1716 or 1385856_._3_._peg_._2886 or 1385856_._3_._peg_._3041 or 1385856_._3_._peg_._3735 or 1385856_._3_._peg_._3805 or 1385856_._3_._peg_._481 or 1385856_._3_._peg_._482 or 1385856_._3_._peg_._57 or 1385856_._3_._peg_._58 or 1385856_._3_._peg_._670 or 1385856_._3_._peg_._671)

80. oligopeptide-transporting ATPase (rxn05540_c), EC 3.6.3.23, 3.A.1.5.-
   H2O [cytosol] + ATP [cytosol] + Ala-Gln [extracellular] -> ADP [cytosol] + Phosphate [cytosol] + H+ [cytosol] + Ala-Gln [cytosol]
   Genes: (1385856_._3_._peg_._3597 or 1385856_._3_._peg_._678) or (1385856_._3_._peg_._3600 or 1385856_._3_._peg_._674 or 1385856_._3_._peg_._675) or (1385856_._3_._peg_._3599 or 1385856_._3_._peg_._676 or 1385856_._3_._peg_._677) or (1385856_._3_._peg_._1715 or 1385856_._3_._peg_._1716 or 1385856_._3_._peg_._2886 or 1385856_._3_._peg_._3041 or 1385856_._3_._peg_._3735 or 1385856_._3_._peg_._3805 or 1385856_._3_._peg_._481 or 1385856_._3_._peg_._482 or 1385856_._3_._peg_._57 or 1385856_._3_._peg_._58 or 1385856_._3_._peg_._670 or 1385856_._3_._peg_._671)

81. Uracil permease (rxn05197_c), EC 2.A.40.-.-
   H+ [extracellular] + Uracil [extracellular] <-> H+ [cytosol] + Uracil [cytosol]
   Genes: 1385856_._3_._peg_._1310 or (1385856_._3_._peg_._2542 or 1385856_._3_._peg_._2543)

82. ATP phosphohydrolase (polar-amino-acid-importing) (rxn05155_c), EC 3.6.3.21, 7.4.2.1
   H2O [cytosol] + ATP [cytosol] + L-Glutamine [extracellular] -> ADP [cytosol] + Phosphate [cytosol] + L-Glutamine [cytosol] + H+ [cytosol]
   Genes: 1385856_._3_._peg_._953

83. Dipeptide transport via ABC system (met-ala) (rxn05536_c), EC 3.A.1.5.-
   H2O [cytosol] + ATP [cytosol] + met-L-ala-L [extracellular] -> ADP [cytosol] + Phosphate [cytosol] + H+ [cytosol] + met-L-ala-L [cytosol]
   Genes: (1385856_._3_._peg_._3597 or 1385856_._3_._peg_._678) or (1385856_._3_._peg_._3600 or 1385856_._3_._peg_._674 or 1385856_._3_._peg_._675) or (1385856_._3_._peg_._3599 or 1385856_._3_._peg_._676 or 1385856_._3_._peg_._677) or (1385856_._3_._peg_._1715 or 1385856_._3_._peg_._1716 or 1385856_._3_._peg_._2886 or 1385856_._3_._peg_._3041 or 1385856_._3_._peg_._3735 or 1385856_._3_._peg_._3805 or 1385856_._3_._peg_._481 or 1385856_._3_._peg_._482 or 1385856_._3_._peg_._57 or 1385856_._3_._peg_._58 or 1385856_._3_._peg_._670 or 1385856_._3_._peg_._671)

84. Dipeptide transport via ABC system (gly-asn) (rxn05546_c), EC 3.A.1.5.-
   H2O [cytosol] + ATP [cytosol] + gly-asn-L [extracellular] -> ADP [cytosol] + Phosphate [cytosol] + H+ [cytosol] + gly-asn-L [cytosol]
   Genes: (1385856_._3_._peg_._3597 or 1385856_._3_._peg_._678) or (1385856_._3_._peg_._3600 or 1385856_._3_._peg_._674 or 1385856_._3_._peg_._675) or (1385856_._3_._peg_._3599 or 1385856_._3_._peg_._676 or 1385856_._3_._peg_._677) or (1385856_._3_._peg_._1715 or 1385856_._3_._peg_._1716 or 1385856_._3_._peg_._2886 or 1385856_._3_._peg_._3041 or 1385856_._3_._peg_._3735 or 1385856_._3_._peg_._3805 or 1385856_._3_._peg_._481 or 1385856_._3_._peg_._482 or 1385856_._3_._peg_._57 or 1385856_._3_._peg_._58 or 1385856_._3_._peg_._670 or 1385856_._3_._peg_._671)

85. Potassium uptake (rxn05206_c), EC 1.A.1.-.-
   K+ [extracellular] <-> K+ [cytosol]
   Genes: 1385856_._3_._peg_._253

86. oligopeptide-transporting ATPase (rxn05543_c), EC 3.6.3.23, 3.A.1.5.-
   H2O [cytosol] + ATP [cytosol] + Ala-His [extracellular] -> ADP [cytosol] + Phosphate [cytosol] + H+ [cytosol] + Ala-His [cytosol]
   Genes: (1385856_._3_._peg_._3597 or 1385856_._3_._peg_._678) or (1385856_._3_._peg_._3600 or 1385856_._3_._peg_._674 or 1385856_._3_._peg_._675) or (1385856_._3_._peg_._3599 or 1385856_._3_._peg_._676 or 1385856_._3_._peg_._677) or (1385856_._3_._peg_._1715 or 1385856_._3_._peg_._1716 or 1385856_._3_._peg_._2886 or 1385856_._3_._peg_._3041 or 1385856_._3_._peg_._3735 or 1385856_._3_._peg_._3805 or 1385856_._3_._peg_._481 or 1385856_._3_._peg_._482 or 1385856_._3_._peg_._57 or 1385856_._3_._peg_._58 or 1385856_._3_._peg_._670 or 1385856_._3_._peg_._671)

87. thiamine transport via ABC system (rxn05177_c), EC 7.6.2.p
   H2O [cytosol] + ATP [cytosol] + Thiamin [extracellular] -> ADP [cytosol] + Phosphate [cytosol] + H+ [cytosol] + Thiamin [cytosol]
   Genes: 1385856_._3_._peg_._2177 and 1385856_._3_._peg_._2178

88. CO2 transporter via diffusion (rxn05467_c)
   CO2 [extracellular] <-> CO2 [cytosol]

89. folate transport via proton simport (rxn05255_c)
   H+ [extracellular] + Folate [extracellular] -> H+ [cytosol] + Folate [cytosol]

90. ATP-dependent permease AUS1 (rxn12860_c)
   Lanosterol [extracellular] -> Lanosterol [cytosol]

91. Heme transport via ABC system (rxn05148_c)
   H2O [cytosol] + ATP [cytosol] + Heme [extracellular] -> ADP [cytosol] + Phosphate [cytosol] + Heme [cytosol] + H+ [cytosol]

92. NMN permease (rxn10181_c)
   Nicotinamide ribonucleotide [extracellular] -> Nicotinamide ribonucleotide [cytosol]

93. Menaquinone transport (rxn12664_c)
   Menaquinone 7 [extracellular] -> Menaquinone 7 [cytosol]

94. Octadecanoate transport via proton symport (rxn10161_c)
   H+ [extracellular] + ocdca [extracellular] -> H+ [cytosol] + ocdca [cytosol]

95. Pantothenate sodium symporter (rxn10180_c)
   PAN [extracellular] + Na+ [extracellular] -> PAN [cytosol] + Na+ [cytosol]

96. sulfate transport in via proton symport (rxn05651_c), EC 2.A.53.-.-
   Sulfate [extracellular] + H+ [extracellular] -> Sulfate [cytosol] + H+ [cytosol]

97. spermidine transport via ABC system (rxn05175_c), EC 3.6.3.31
   H2O [cytosol] + ATP [cytosol] + Spermidine [extracellular] -> ADP [cytosol] + Phosphate [cytosol] + H+ [cytosol] + Spermidine [cytosol]

98. calcium transport in/out via proton antiporter (rxn05514_c), EC 2.A.19.-.-
   Ca2+ [extracellular] + H+ [cytosol] -> Ca2+ [cytosol] + H+ [extracellular]

99. chlorideion transport out via diffusion (rxn10473_c)
   Cl- [extracellular] -> Cl- [cytosol]

100. nonpolar-amino-acid-transporting ATPase (rxn05168_c), EC 3.6.3.22
   H2O [cytosol] + ATP [cytosol] + L-Valine [extracellular] -> ADP [cytosol] + Phosphate [cytosol] + H+ [cytosol] + L-Valine [cytosol]

101. nonpolar-amino-acid-transporting ATPase (rxn05179_c), EC 3.6.3.22
   H2O [cytosol] + ATP [cytosol] + L-Isoleucine [extracellular] -> ADP [cytosol] + Phosphate [cytosol] + H+ [cytosol] + L-Isoleucine [cytosol]

102. Copper transport via ABC system (rxn10481_c)
   H2O [cytosol] + ATP [cytosol] + Cu2+ [extracellular] -> ADP [cytosol] + Phosphate [cytosol] + Cu2+ [cytosol] + H+ [cytosol]
   Genes: 1385856_._3_._peg_._1299 or 1385856_._3_._peg_._1300 or 1385856_._3_._peg_._2764 or 1385856_._3_._peg_._2822 or 1385856_._3_._peg_._2823 or 1385856_._3_._peg_._2824 or 1385856_._3_._peg_._2825

103. Copper-transporting ATPase (rxn05528_c), EC 3.6.3.-, 3.6.3.4, 3.A.3.-.-
   H2O [cytosol] + ATP [cytosol] + Cu2+ [cytosol] -> ADP [cytosol] + Phosphate [cytosol] + Cu2+ [extracellular] + H+ [cytosol]
   Genes: 1385856_._3_._peg_._1299 or 1385856_._3_._peg_._1300 or 1385856_._3_._peg_._2764 or 1385856_._3_._peg_._2822 or 1385856_._3_._peg_._2823 or 1385856_._3_._peg_._2824 or 1385856_._3_._peg_._2825

104. Mg2+-importing ATPase (rxn10571_c), EC 3.6.3.2, 7.2.2.m
   H2O [cytosol] + ATP [cytosol] + Mg [extracellular] -> ADP [cytosol] + Phosphate [cytosol] + H+ [cytosol] + Mg [cytosol]

105. magnesium transport in/out via permease (no H+) (rxn05616_c), EC 1.A.35.-.-
   Mg [cytosol] <-> Mg [extracellular]
   Genes: 1385856_._3_._peg_._1352

Genes: 1385856_._3_._peg_._2946, 1385856_._3_._peg_._2947, 1385856_._3_._peg_._1135, 1385856_._3_._peg_._3031, 1385856_._3_._peg_._1136, 1385856_._3_._peg_._1137, 1385856_._3_._peg_._3029, 1385856_._3_._peg_._3030, 1385856_._3_._peg_._1299, 1385856_._3_._peg_._1300, 1385856_._3_._peg_._2764, 1385856_._3_._peg_._2822, 1385856_._3_._peg_._2823, 1385856_._3_._peg_._2824, 1385856_._3_._peg_._2825, 1385856_._3_._peg_._1278, 1385856_._3_._peg_._147, 1385856_._3_._peg_._2015, 1385856_._3_._peg_._3597, 1385856_._3_._peg_._678, 1385856_._3_._peg_._3600, 1385856_._3_._peg_._674, 1385856_._3_._peg_._675, 1385856_._3_._peg_._3599, 1385856_._3_._peg_._676, 1385856_._3_._peg_._677, 1385856_._3_._peg_._1715, 1385856_._3_._peg_._1716, 1385856_._3_._peg_._2886, 1385856_._3_._peg_._3041, 1385856_._3_._peg_._3735, 1385856_._3_._peg_._3805, 1385856_._3_._peg_._481, 1385856_._3_._peg_._482, 1385856_._3_._peg_._57, 1385856_._3_._peg_._58, 1385856_._3_._peg_._670, 1385856_._3_._peg_._671, 1385856_._3_._peg_._105, 1385856_._3_._peg_._1261, 1385856_._3_._peg_._839, 1385856_._3_._peg_._842, 1385856_._3_._peg_._843, 1385856_._3_._peg_._844, 1385856_._3_._peg_._873, 1385856_._3_._peg_._871, 1385856_._3_._peg_._872, 1385856_._3_._peg_._2045, 1385856_._3_._peg_._648, 1385856_._3_._peg_._650, 1385856_._3_._peg_._919, 1385856_._3_._peg_._920, 1385856_._3_._peg_._3413, 1385856_._3_._peg_._1776, 1385856_._3_._peg_._1777, 1385856_._3_._peg_._1778, 1385856_._3_._peg_._1958, 1385856_._3_._peg_._1224, 1385856_._3_._peg_._2385, 1385856_._3_._peg_._2386, 1385856_._3_._peg_._2387, 1385856_._3_._peg_._2388, 1385856_._3_._peg_._2389, 1385856_._3_._peg_._2390, 1385856_._3_._peg_._2391, 1385856_._3_._peg_._2948, 1385856_._3_._peg_._2364, 1385856_._3_._peg_._2483, 1385856_._3_._peg_._3121, 1385856_._3_._peg_._1389, 1385856_._3_._peg_._1390, 1385856_._3_._peg_._44, 1385856_._3_._peg_._2135, 1385856_._3_._peg_._1072, 1385856_._3_._peg_._437, 1385856_._3_._peg_._776, 1385856_._3_._peg_._1876, 1385856_._3_._peg_._1959, 1385856_._3_._peg_._3381, 1385856_._3_._peg_._3382, 1385856_._3_._peg_._2232, 1385856_._3_._peg_._2233, 1385856_._3_._peg_._1310, 1385856_._3_._peg_._345, 1385856_._3_._peg_._900, 1385856_._3_._peg_._903, 1385856_._3_._peg_._1735, 1385856_._3_._peg_._737, 1385856_._3_._peg_._3325, 1385856_._3_._peg_._3326, 1385856_._3_._peg_._3323, 1385856_._3_._peg_._3331, 1385856_._3_._peg_._3324, 1385856_._3_._peg_._1281, 1385856_._3_._peg_._1282, 1385856_._3_._peg_._3206, 1385856_._3_._peg_._3207, 1385856_._3_._peg_._1459, 1385856_._3_._peg_._179, 1385856_._3_._peg_._180, 1385856_._3_._peg_._290, 1385856_._3_._peg_._3184, 1385856_._3_._peg_._461, 1385856_._3_._peg_._1168, 1385856_._3_._peg_._1664, 1385856_._3_._peg_._1665, 1385856_._3_._peg_._859, 1385856_._3_._peg_._1352, 1385856_._3_._peg_._2305, 1385856_._3_._peg_._266, 1385856_._3_._peg_._267, 1385856_._3_._peg_._268, 1385856_._3_._peg_._3312, 1385856_._3_._peg_._2860, 1385856_._3_._peg_._1903, 1385856_._3_._peg_._1904, 1385856_._3_._peg_._3821, 1385856_._3_._peg_._443, 1385856_._3_._peg_._2314, 1385856_._3_._peg_._2315, 1385856_._3_._peg_._2316, 1385856_._3_._peg_._2318, 1385856_._3_._peg_._2542, 1385856_._3_._peg_._2543, 1385856_._3_._peg_._953, 1385856_._3_._peg_._253, 1385856_._3_._peg_._2177, 1385856_._3_._peg_._2178, 1385856_._3_._peg_._104, 1385856_._3_._peg_._1273, 1385856_._3_._peg_._107, 1385856_._3_._peg_._1190, 1385856_._3_._peg_._1210, 1385856_._3_._peg_._1211, 1385856_._3_._peg_._1677, 1385856_._3_._peg_._181, 1385856_._3_._peg_._2109, 1385856_._3_._peg_._658, 1385856_._3_._peg_._1189, 1385856_._3_._peg_._1274